AGORA2 Lachnoclostridium nov ERR2230109: Vitamin B12 metabolism
Organism: Lachnoclostridium nov ERR2230109
22 reactions and 13 genes.
Reactions are grouped by the subsystem they have in other AGORA2 strains.

- ATP + Cobinamide + H+ <-> Adenosyl cobinamide + triphosphate(5-) in the cytoplasm. Cobinamide adenyltransferase (EC 2.5.1.17), encoded by ERR2230109.contigs.RAST.CDS.638.
- Adenosyl cobinamide + ATP -> Adenosyl cobinamide phosphate + ADP + H+ in the cytoplasm. Adenosyl cobinamide kinase (EC 2.7.1.156), encoded by ERR2230109.contigs.RAST.CDS.1054.
- Adenosyl cobinamide phosphate + GTP + H+ -> Adenosine-GDP-cobinamide + Diphosphate in the cytoplasm. Adenosyl cobinamide phosphate guanyltransferase (EC 2.7.1.156), encoded by ERR2230109.contigs.RAST.CDS.1054.
- Adenosine-GDP-cobinamide + N1-(alpha-D-ribosyl)-5,6-dimethylbenzimidazole -> Adenosylcobalamin + GMP + H+ in the cytoplasm. Adenosylcobalamin 5-phosphate synthase (EC 3.1.3.73), encoded by ERR2230109.contigs.RAST.CDS.1059.
- Adenosyl cobinamide + GTP -> Adenosyl cobinamide phosphate + GDP + H+ in the cytoplasm. Adenosyl cobinamide kinase (GTP) (EC 2.7.1.156), encoded by ERR2230109.contigs.RAST.CDS.1054.
- S-Adenosyl-L-methionine + cobalt-precorrin 4 -> S-Adenosyl-L-homocysteine + cobalt-precorrin 5 + H+ in the cytoplasm. precorrin-4 C11-methyltransferase (EC 2.1.1.133), encoded by ERR2230109.contigs.RAST.CDS.1063.
- 2 S-Adenosyl-L-methionine + cobalt-dihydro-precorrin 6 -> 2 S-Adenosyl-L-homocysteine + CO2 + cobalt-precorrin 8 + H+ in the cytoplasm. precorrin-6Y C5,15-methyltransferase (decarboxylating) (EC 2.1.1.132), encoded by ERR2230109.contigs.RAST.CDS.1062.
- cobalt-precorrin 8 <-> Cobyrinate in the cytoplasm. precorrin-8X methylmutase (EC 5.4.1.2), encoded by ERR2230109.contigs.RAST.CDS.1052.
- 2 S-Adenosyl-L-methionine + Coproporphyrinogen III -> 2 CO2 + 2 5-Deoxyadenosine + 2 L-methionine + Protoporphyrinogen IX in the cytoplasm. Oxygen Independent coproporphyrinogen-III oxidase (EC 1.3.99.22), no gene assigned.
- ATP + Cob(I)yrinate a,c diamide + H+ -> Adenosyl cobyrinate diamide + triphosphate(5-) in the cytoplasm. cob(I)yrinic acid a,c-diamide adenosyltransferase (EC 2.5.1.17), encoded by ERR2230109.contigs.RAST.CDS.638.
- Adenosyl cobyrinate diamide + 4 ATP + 4 L-glutamine + 4 H2O -> adenosyl-cobyric acid + 4 ADP + 4 L-glutamate + 4 H+ + 4 phosphate in the cytoplasm. adenosylcobyric acid synthase (glutamine-hydrolysing) (EC 6.3.5.10), encoded by ERR2230109.contigs.RAST.CDS.1055.
- adenosyl-cobyric acid + 1-Aminopropan-2-ol + ATP -> Adenosyl cobinamide + ADP + H+ + phosphate in the cytoplasm. adenosylcobinamide-phosphate synthase (EC 6.3.1.10), encoded by ERR2230109.contigs.RAST.CDS.1057.
- adenosyl-cobyric acid + D-1-Aminopropan-2-ol O-phosphate + ATP -> Adenosyl cobinamide phosphate + ADP + H+ + phosphate in the cytoplasm. adenosylcobinamide-phosphate synthase (EC 6.3.1.10), encoded by ERR2230109.contigs.RAST.CDS.1057.
- S-Adenosyl-L-methionine + Precorrin 4 -> S-Adenosyl-L-homocysteine + H+ + Precorrin 5 in the cytoplasm. precorrin-4 C11-methyltransferase (EC 2.1.1.133), encoded by ERR2230109.contigs.RAST.CDS.1063.
- S-Adenosyl-L-methionine + dihydrosirohydrochlorin -> S-Adenosyl-L-homocysteine + H+ + Precorrin 3 A in the cytoplasm. precorrin-2 C20-methyltransferase (EC 2.1.1.130), encoded by ERR2230109.contigs.RAST.CDS.1064.
- 2 S-Adenosyl-L-methionine + Precorrin 6B -> 2 S-Adenosyl-L-homocysteine + CO2 + 2 H+ + Precorrin 8 in the cytoplasm. precorrin-6Y C5,15-methyltransferase (decarboxylating) (EC 2.1.1.132), encoded by ERR2230109.contigs.RAST.CDS.1062 or ERR2230109.contigs.RAST.CDS.1062.
- H+ + Precorrin 8 -> Hydrogenobyrinate in the cytoplasm. precorrin-8X methylmutase (EC 5.4.1.2), encoded by ERR2230109.contigs.RAST.CDS.1052.
- N1-(5-Phospho-alpha-D-ribosyl)-5,6-dimethylbenzimidazole + H2O -> phosphate + N1-(alpha-D-ribosyl)-5,6-dimethylbenzimidazole in the cytoplasm. alpha-ribazole 5-phosphate phosphatase (EC 3.1.3.-), encoded by ERR2230109.contigs.RAST.CDS.1058.
- Co2+ + sirohydrochlorin -> cobalt-precorrin 2 + H+ in the cytoplasm. sirohydrochlorin cobaltochelatase, irreversible (EC 4.99.1.3), encoded by ERR2230109.contigs.RAST.CDS.1098 or ERR2230109.contigs.RAST.CDS.1099.
- S-Adenosyl-L-methionine + cobalt-precorrin 2 -> S-Adenosyl-L-homocysteine + cobalt-precorrin 3 + H+ in the cytoplasm. precorrin-2 C20-methyltransferase (EC 2.1.1.130), encoded by ERR2230109.contigs.RAST.CDS.1064.
- Fe2+ + sirohydrochlorin -> 3 H+ + Siroheme in the cytoplasm. sirohydrochlorin ferrochelatase (EC 2.1.1.107, 1.3.1.76, 4.99.1.4), encoded by ERR2230109.contigs.RAST.CDS.1099.
- H+ + L-Threonine O-3-phosphate -> D-1-Aminopropan-2-ol O-phosphate + CO2 in the cytoplasm. threonine-phosphate decarboxylase (EC 4.1.1.81), encoded by ERR2230109.contigs.RAST.CDS.1056.